One subsystem of Acinetobacter_sp._ADP1_SEED_model (yw595/SEED), a genome-scale metabolic model of Acinetobacter baylyi ADP1: 4 reactions and 5 genes.
The model file names no subsystems; reactions are grouped by the subsystem or pathway that their identifiers have in BiGG, VMH, KEGG or MetaCyc, so a group may be only a fragment of its pathway.

1. 5,6,7,8-Tetrahydrofolate:NADP+ oxidoreductase, EC 1.5.1.3
   NADP + Tetrahydrofolate ⇌ NADPH + H+ + Dihydrofolate  (cytosol)
   Genes: peg.1277

2. 5-methyltetrahydrofolate:NAD+ oxidoreductase, EC 1.5.1.20
   NAD + 5-Methyltetrahydrofolate ⇌ NADH + H+ + 5-10-Methylenetetrahydrofolate  (cytosol)
   Genes: peg.2180

3. 5,10-methylenetetrahydrofolate:NADP+ oxidoreductase, EC 1.5.1.5
   NADP + 5-10-Methylenetetrahydrofolate ⇌ NADPH + 5-10-Methenyltetrahydrofolate  (cytosol)
   Genes: (peg.2333) or (peg.2593) or (peg.1704)

4. 5,10-Methenyltetrahydrofolate 5-hydrolase(decyclizing), EC 6.3.4.3
   H2O + 5-10-Methenyltetrahydrofolate ⇌ H+ + 10-Formyltetrahydrofolate  (cytosol)
   Genes: (peg.2333) or (peg.2593)

Subsystem: One carbon pool by folate